One subsystem of AGORA2 Escherichia coli 93 0056, a genome-scale metabolic model of Escherichia coli 93 0056, version 2.01: 5 reactions and 9 genes.

1. Propanoate:CoA ligase (AMP-forming) irreversible
   ATP + H+ + Propionate -> Propinol adenylate + Diphosphate  (cytosol)
   Genes: WP_000078217.1 or EC930056_RS01310

2. Propinol Adenylate:Coa Ligase (AMP-Forming) Ec:6.2.1.17 Ec:6.2.1.1
   Propinol adenylate + CoA <-> AMP + H+ + Propanoyl-CoA  (cytosol)
   Genes: WP_000078217.1 or EC930056_RS01310

3. ATP:(R)-Glycerate 3-Phosphotransferase Ec:2.7.1.31
   ATP + D-glycerate -> 3-Phospho-D-glycerate + ADP + H+  (cytosol)
   Genes: (EC930056_RS21070 or WP_001301934.1 or WP_000706350.1) or (EC930056_RS09500 or WP_001302086.1 or EC930056_RS13710)

4. Isocitrate:NADP+ Oxidoreductase (Decarboxylating) Ec:1.1.1.42
   Isocitrate + NADP+ <-> oxalatosuccinate(3-) + H+ + NADPH  (cytosol)
   Genes: EC930056_RS16615

5. Oxalosuccinate:NADP+ Oxidoreductase (Decarboxylating) Ec:1.1.1.42
   oxalatosuccinate(3-) + H+ -> 2-Oxoglutarate + CO2  (cytosol)
   Genes: EC930056_RS16615

Subsystem: Unassigned